Lachnobacterium_bovis_NK4B19_[LacbovNK4B19_FD]-draft (thh32/MiMiC2): felinine and 3-methyl-3-sulfanylbutan-1-ol biosynthesis
Organism: Lachnobacterium bovis NK4B19
7 reactions and 3 genes.

- H2O + L-Cysteine → H+ + Pyruvate + NH3 + H2S in the cytosol. L-Cysteine hydrogen-sulfide-lyase (deaminating; pyruvate-forming) (EC 4.4.1.1, 4.2.1.15), encoded by scaffold00012_44131_43052 or scaffold00012_42950_41805 or scaffold00040_4271_5530. KEGG R00782; MetaNetX MNXR96994.
- H2O + L-Cystine ⇌ Pyruvate + NH3 + Thiocysteine in the cytosol. L-Cystine L-Cysteine-lyase (deaminating) (EC 4.4.1.1, 4.2.1.15), encoded by scaffold00012_44131_43052 or scaffold00012_42950_41805 or scaffold00040_4271_5530. KEGG R02408; MetaNetX MNXR96943.
- H2O + Cystathionine → Pyruvate + NH3 + Homocysteine in the cytosol. Cystathionine L-homocysteine-lyase (deaminating) (EC 4.4.1.13, 4.4.1.6, 4.4.1.8), encoded by scaffold00012_42950_41805.
- H2O + Selenocystathionine → Pyruvate + NH3 + Selenohomocysteine in the cytosol. Selenocystathionine L-homocysteine-lyase (deaminating) (EC 4.4.1.13, 4.4.1.6, 4.4.1.8), encoded by scaffold00012_42950_41805. KEGG R04941; MetaNetX MNXR104316.
- H2O + H+ + S-Alkyl-L-cysteine → Pyruvate + NH3 + Alkyl thiol in the cytosol. S-Alkyl-L-cysteine alkylthiol-lyase (deaminating) (EC 4.4.1.13, 4.4.1.6, 4.4.1.8), encoded by scaffold00012_42950_41805. KEGG R02953; MetaNetX MNXR107849.
- H2O + H+ + S-Aryl-L-cysteine → Pyruvate + NH3 + RSH in the cytosol. RS-CH2-CH(NH3+)COO- thiol-lyase (deaminating) (EC 4.4.1.13, 4.4.1.6, 4.4.1.8), encoded by scaffold00012_42950_41805. KEGG R03528; MetaNetX MNXR108231.
- H2O + (2R)-2-azaniumyl-4-{[(2R)-2-azaniumyl-2-carboxylatoethyl]sulfanyl}butanoate → Pyruvate + NH3 + Homocysteine in the cytosol. L-cystathionine L-homocysteine-lyase (deaminating; pyruvate-forming) (EC 4.4.1.13, 4.4.1.6, 4.4.1.8), encoded by scaffold00012_42950_41805.

Genes: scaffold00012_44131_43052, scaffold00012_42950_41805, scaffold00040_4271_5530